De Novo Triacylglycerol Biosynthesis TG(18:0/18:1(11Z)/22:1(13Z)) (SMP0074586, PW075602)

Organism: Bos taurus
Category: Metabolic

Reactions:
1. NADH + Dihydroxyacetone phosphate + Hydrogen Ion => NAD + Glycerol 3-phosphate; catalysed by Glycerol-3-phosphate dehydrogenase [NAD(+)], cytoplasmic (GPD1)
2. Stearoyl-CoA + Glycerol 3-phosphate => Coenzyme A + LPA(18:0/0:0); catalysed by Dihydroxyacetone phosphate acyltransferase (GNPAT)
3. Transport: LPA(18:0/0:0) [Mitochondrial Outer Membrane] => LPA(18:0/0:0) [Endoplasmic Reticulum Membrane]
4. LPA(18:0/0:0) + cis-Vaccenoyl-CoA => Coenzyme A + PA(18:0/18:1(11Z)); catalysed by 1-acyl-sn-glycerol-3-phosphate acyltransferase alpha (AGPAT1)
5. Water + PA(18:0/18:1(11Z)) => DG(18:0/18:1(11Z)/0:0) + Phosphate; catalysed by Lipin 1 (LPIN1)
6. DG(18:0/18:1(11Z)/0:0) + Erucoyl-CoA => Coenzyme A + TG(18:0/18:1(11Z)/22:1(13Z)); catalysed by Diacylglycerol O-acyltransferase 1 (DGAT1)

Linked pathways:
Glycolysis via Dihydroxyacetone phosphate

Proteins:
Glycerol-3-phosphate dehydrogenase [NAD(+)], cytoplasmic (GPD1, Q5EA88); Dihydroxyacetone phosphate acyltransferase (GNPAT, A4IF87); Lipin 1 (LPIN1, E1BPE8); Diacylglycerol O-acyltransferase 1 (DGAT1, Q8MK44); 1-acyl-sn-glycerol-3-phosphate acyltransferase alpha (AGPAT1, Q95JH2)

Metabolites:
Coenzyme A; DG(18:0/18:1(11Z)/0:0); Dihydroxyacetone phosphate; Erucoyl-CoA; Glycerol 3-phosphate; Hydrogen Ion; LPA(18:0/0:0); NAD; NADH; PA(18:0/18:1(11Z)); Phosphate; Stearoyl-CoA; TG(18:0/18:1(11Z)/22:1(13Z)); Water; cis-Vaccenoyl-CoA

Summary:
A triglyceride (TG, triacylglycerol, TAG, or triacylglyceride) is an ester derived from glycerol and three fatty acids. Triglycerides are the main constituents of body fat in humans and other animals, as well as vegetable fat. They are also present in the blood to enable the bidirectional transference of adipose fat and blood glucose from the liver, and are a major component of human skin oils (Wikipedia). De novo biosynthesis of triglycerides is also known as the phosphatidic acid pathway, and it is mainly associated with the liver and adipose tissue. All membrane-localized enzymes are coloured dark green in the image. First, dihydroxyacetone phosphate (or glycerone phosphate) from glycolysis is used by the cytosolic enzyme glycerol-3-phosphate dehydrogenase [NAD(+)] to synthesize sn-glycerol 3-phosphate. Second, the mitochondrial outer membrane enzyme glycerol-3-phosphate acyltransferase esterifies an acyl-group to the sn-1 position of sn-glycerol 3-phosphate to form 1-acyl-sn-glycerol 3-phosphate (lysophosphatidic acid or LPA). The next three steps are localized to the endoplasmic reticulum membrane. The enzyme 1-acyl-sn-glycerol-3-phosphate acyltransferase converts LPA into phosphatidic acid (1,2-diacyl-sn-glycerol 3-phosphate) by esterifying an acyl-group to the sn-2 position of the glycerol backbone. Next, magnesium-dependent phosphatidate phosphatase catalyzes the conversion of phosphatidic acid into diacylglycerol. Last, the enzyme diacylglycerol O-acyltransferase synthesizes triacylglycerol from diacylglycerol and a fatty acyl-CoA.